One subsystem of AOryzifermentans (Anna-cell/mimeco), a genome-scale metabolic model of an organism or community that the file does not name: 3 reactions and 1 gene.

- 2 H+ + NADPH + FMN => NADP + FMNH2 in the cytosol. FMNH2:NADP+ oxidoreductase (EC 1.5.1.39), no gene assigned.
- O2 + Taurine + FMNH2 => H2O + H+ + FMN + Sulfite + Aminoacetaldehyde in the cytosol. FMN-dependent monooxygenase (taurine) (EC 1.14.14.5), encoded by WP_089179031.1.
- O2 + FMNH2 + Isethionate => H2O + H+ + FMN + Sulfite + Glycolaldehyde in the cytosol. FMNH2-dependent monooxygenase (EC 1.14.14.5), encoded by WP_089179031.1.

Subsystem: two-component alkanesulfonate monooxygenase